One subsystem of model (SysBioChalmers/EnzymeConstrained_humanModels), a genome-scale metabolic model of Homo sapiens: 28 reactions and 55 genes.

reaction | equation | compartment | EC | gene rule | PMID
HMR_4239 | 2-oxoadipate + CoA + NAD+ => CO2 + glutaryl-CoA + NADH | mitochondria | 1.2.4.2 | DLD or OGDH or PDHX or DLST or DHTKD1 or OGDHL | 10676873
HMR_4596 | 2-oxoadipate + glutamate <=> AKG + L-2-aminoadipate | cytosol | 2.6.1.39 | AADAT | 8087205
HMR_6979 | AKG + N6,N6,N6-trimethyl-L-lysine + O2 => 3-hydroxy-N6,N6,N6-trimethyl-L-lysine + CO2 + succinate | cytosol | 1.14.11.8 | TMLHE | -
HMR_6980 | 3-hydroxy-N6,N6,N6-trimethyl-L-lysine + H+ => 4-trimethylammoniobutanal + glycine | cytosol | 2.1.2.1 | SHMT2 | -
HMR_6981 | 4-trimethylammoniobutanal + H2O + NAD+ => gamma-butyrobetaine + 2 H+ + NADH | cytosol | 1.2.1.47 | ALDH9A1 | -
HMR_6982 | AKG + gamma-butyrobetaine + O2 => CO2 + L-carnitine + succinate | cytosol | 1.4.11.1 | BBOX1 | -
HMR_6983 | [protein]-L-lysine + AKG + 2 H+ + O2 => CO2 + H2O + procollagen-5-hydroxy-L-lysine + succinate | cytosol | 1.14.11.4 | PLOD1 or PLOD3 or PLOD2 or CERCAM | -
HMR_6984 | procollagen-5-hydroxy-L-lysine + UDP-galactose => 5-(D-galactosyloxy)-L-lysine-procollagen + H+ + UDP | cytosol | 2.4.1.50 | PLOD3 or COLGALT1 or COLGALT2 | -
HMR_6985 | 5-(D-galactosyloxy)-L-lysine-procollagen + UDP-glucose => 1,2-D-glucosyl-5-D-(galactosyloxy)-L-lysine-procollagen + H+ + UDP | cytosol | 2.4.1.66 | PLOD3 | -
HMR_4599 | 2-oxoadipate + H+ + lipoamide => CO2 + S-glutaryldihydrolipoamide | mitochondria | 1.2.4.2 | OGDH or DHTKD1 or OGDHL | 10676873
HMR_6415 | CoA + S-glutaryldihydrolipoamide => dihydrolipoamide + glutaryl-CoA | mitochondria | 2.3.1.61 | DLST | 9620315
HMR_4740 | 1-piperideine-6-carboxylate + H+ + H2O <=> 2-aminoadipate 6-semialdehyde | cytosol | 1.14.17.1 | MOXD1 or DBH | 3443096, 7759508, 9763470
HMR_4737 | 2-aminoadipate 6-semialdehyde + H2O + NAD+ => 2 H+ + L-2-aminoadipate + NADH | cytosol | 1.2.1.31 | ALDH7A1 | 2160277
HMR_6974 | lysine => [protein]-L-lysine + H2O | cytosol | - | - | -
HMR 6975 | [protein]-L-lysine + SAM => [protein]-N6-methyl-L-lysine + SAH | cytosol | 2.1.1.43 | KMT2E or KMT2C or SETD1A or SUV39H1 or DOT1L or NSD2 or KMT5B or ASH1L or KMT2A or KMT5C or SETDB2 or SETD1B or SETDB1 or ENSG00000145391 or NSD3 or SUV39H2 or NSD1 or KMT2D or SETMAR or EHMT1 or SETD2 or KMT5A or SMYD3 or EHMT2 or KMT2B | -
S-Adenosyl-L-Methionine:Cytochrome-C-L-Lysine N6-Methyltransferase | [protein]-N6-methyl-L-lysine + SAM => [protein]-N6,N6-dimethyl-L-lysine + SAH | cytosol | 2.1.1.43 | KMT2E or KMT2C or SETD1A or SUV39H1 or DOT1L or NSD2 or KMT5B or ASH1L or KMT2A or KMT5C or SETDB2 or SETD1B or SETDB1 or ENSG00000145391 or NSD3 or SUV39H2 or NSD1 or KMT2D or SETMAR or EHMT1 or SETD2 or KMT5A or SMYD3 or EHMT2 or KMT2B | -
S-Adenosyl-L-Methionine:Cytochrome-C-L-Lysine N6-Methyltransferase | [protein]-N6,N6-dimethyl-L-lysine + SAM => [protein]-N6,N6,N6-trimethyl-L-lysine + SAH | cytosol | 2.1.1.43 | KMT2E or KMT2C or SETD1A or SUV39H1 or DOT1L or NSD2 or KMT5B or ASH1L or KMT2A or KMT5C or SETDB2 or SETD1B or SETDB1 or ENSG00000145391 or NSD3 or SUV39H2 or NSD1 or KMT2D or SETMAR or EHMT1 or SETD2 or KMT5A or SMYD3 or EHMT2 or KMT2B | -
Signal Peptidase I | [protein]-N6,N6,N6-trimethyl-L-lysine + H2O => 2 H+ + N6,N6,N6-trimethyl-L-lysine | cytosol | 3.4.21.89, 3.4.-.- | SPCS1 or SPCS2 or SPCS3 or SEC11A or SEC11C | -
HMR_8021 | L-pipecolate + O2 => 1-piperideine-6-carboxylate + H+ + H2O2 | peroxisome | 1.5.3.1, 1.5.3.7 | PIPOX | -
HMR_8025 | [protein]-L-lysine + SAM => histone-N6-methyl-L-lysine + SAH | nucleus | 2.1.1.43 | KMT2E or KMT2C or SETD1A or SUV39H1 or DOT1L or EZH2 or EZH1 or NSD2 or KMT5B or ASH1L or KMT2A or KMT5C or SETDB2 or SETD1B or SETDB1 or ENSG00000145391 or NSD3 or SUV39H2 or NSD1 or KMT2D or SETMAR or EHMT1 or SETD2 or KMT5A or EHMT2 or KMT2B | -
HMR_8026 | histone-N6-methyl-L-lysine + SAM => [protein]-N6,N6-dimethyl-L-lysine + SAH | nucleus | 2.1.1.43 | KMT2E or KMT2C or SETD1A or SUV39H1 or DOT1L or EZH2 or EZH1 or NSD2 or KMT5B or ASH1L or KMT2A or KMT5C or SETDB2 or SETD1B or SETDB1 or ENSG00000145391 or NSD3 or SUV39H2 or NSD1 or KMT2D or SETMAR or EHMT1 or SETD2 or KMT5A or EHMT2 or KMT2B | -
HMR_8027 | [protein]-N6,N6-dimethyl-L-lysine + SAM => [protein]-N6,N6,N6-trimethyl-L-lysine + SAH | nucleus | 2.1.1.43 | KMT2E or KMT2C or SETD1A or SUV39H1 or DOT1L or EZH2 or EZH1 or NSD2 or KMT5B or ASH1L or KMT2A or KMT5C or SETDB2 or SETD1B or SETDB1 or ENSG00000145391 or NSD3 or SUV39H2 or NSD1 or KMT2D or SETMAR or EHMT1 or SETD2 or KMT5A or EHMT2 or KMT2B | -
HMR_8029 | [protein]-N6,N6,N6-trimethyl-L-lysine + H2O => H+ + N6,N6,N6-trimethyl-L-lysine + peptide sans lysine | endoplasmic reticulum | 3.4.21.89, 3.4.-.- | SPCS1 or SPCS2 or SPCS3 or SEC11A or SEC11C | -
HMR_4288 | AKG + H+ + lysine + NADPH => H2O + NADP+ + saccharopine | mitochondria | 1.5.1.8 | AASS | -
HMR_4667 | H2O + NAD+ + saccharopine => 2-aminoadipate 6-semialdehyde + glutamate + H+ + NADH | mitochondria | 1.5.1.9 | AASS or SCCPDH | 235294, 4774398
HMR_4739 | 2-aminoadipate 6-semialdehyde + H2O + NAD+ => 2 H+ + L-2-aminoadipate + NADH | mitochondria | 1.2.1.31 | ALDH7A1 | -
HMR_4597 | 2-oxoadipate + glutamate <=> AKG + L-2-aminoadipate | mitochondria | 2.6.1.39 | AADAT | 8087205
HMR_4668 | H2O + NADP+ + saccharopine => 2-aminoadipate 6-semialdehyde + glutamate + H+ + NADPH | mitochondria | 1.5.1.10 | AASS | 2117549

Genes: DLD, OGDH, PDHX, DLST, DHTKD1, OGDHL, AASS, AADAT, SCCPDH, ALDH7A1, MOXD1, DBH, KMT2E, KMT2C, SETD1A, SUV39H1, DOT1L, NSD2, KMT5B, ASH1L, KMT2A, KMT5C, SETDB2, SETD1B, SETDB1, ENSG00000145391, NSD3, SUV39H2, NSD1, KMT2D, SETMAR, EHMT1, SETD2, KMT5A, SMYD3, EHMT2, KMT2B, SPCS1, SPCS2, SPCS3, SEC11A, SEC11C, TMLHE, SHMT2, ALDH9A1, BBOX1, PLOD1, PLOD3, PLOD2, CERCAM, COLGALT1, COLGALT2, PIPOX, EZH2, EZH1

Subsystem: Lysine metabolism